Chloroalkane and chloroalkene degradation in Haemophilus influenzae PittGG
Subsystem of 374931.10 (emmamglass/PATHGENN), a genome-scale metabolic model of Haemophilus influenzae PittGG. It holds 4 reactions and 2 genes.
The model file names no subsystems; reactions are grouped by the subsystem or pathway that their identifiers have in BiGG, VMH, KEGG or MetaCyc, so a group may be only a fragment of its pathway.
Identifiers like dia:Dtpsy_1592 are KEGG genes, often of other species, which seem to stand in for this genome's matching genes.

1. cis-1,3-Dichloropropene chlorohydrolase (rxn03669_c), EC 3.8.1.5
   cis-1,3-Dichloropropene + H2O <-> H+ + Cl- + cis-3-Chloro-2-propene-1-ol  (cytosol)
   Genes: dia:Dtpsy_1592

2. 1,2-Dichloroethane halidohydrolase (rxn03596_c), EC 3.8.1.5
   Dutch liquid + H2O <-> 2-Chloroethanol + H+ + Cl-  (cytosol)
   Genes: dia:Dtpsy_1592

3. trans-1,3-Dichloropropene chlorohydrolase (rxn03668_c), EC 3.8.1.5
   trans-1,3-Dichloropropene + H2O <-> trans-3-Chloro-2-propene-1-ol + H+ + Cl-  (cytosol)
   Genes: dia:Dtpsy_1592

4. cis-3-Chloro-2-propene-1-ol:NAD+ oxidoreductase (rxn14089_c), EC 1.1.1.1
   cis-3-Chloro-2-propene-1-ol + NAD <-> cis-3-Chloroallyl aldehyde + NADH + H+  (cytosol)
   Genes: hiq:CGSHiGG_03525